One subsystem of azospira_genomic (mishakula-group/community_sampling), a genome-scale metabolic model of an organism or community that the file does not name: 9 reactions and 6 genes.
The model file names no subsystems; reactions are grouped by the subsystem or pathway that their identifiers have in BiGG, VMH, KEGG or MetaCyc, so a group may be only a fragment of its pathway.

1. ATP:nicotinamide-nucleotide adenylyltransferase, EC 2.7.7.18
   ATP0 [oryzae_c] + Nicotinamide ribonucleotide0 [oryzae_c] + 0.01 oryzae_ANNAT_oryzae_c upper bound [fraction_reaction] <-> PPi0 [oryzae_c] + NAD0 [oryzae_c] + 0.01 oryzae_ANNAT_oryzae_c lower bound [fraction_reaction]
   Genes: oryzae_NC_016616_1_459186_458557
   KEGG R00137; MetaNetX MNXR95841

2. ATP:nicotinamide-nucleotide adenylyltransferase, EC 2.7.7.18
   ATP0 [oryzae_c] + Nicotinate ribonucleotide0 [oryzae_c] + 0.01 oryzae_NNATm_oryzae_c upper bound [fraction_reaction] <-> PPi0 [oryzae_c] + Deamido-NAD0 [oryzae_c] + 0.01 oryzae_NNATm_oryzae_c lower bound [fraction_reaction]
   Genes: oryzae_NC_016616_1_459186_458557
   KEGG R03005; MetaNetX MNXR101978

3. deamido-NAD+:ammonia ligase (AMP-forming), EC 6.3.5.1
   NH30 [oryzae_c] + ATP0 [oryzae_c] + Deamido-NAD0 [oryzae_c] + 0.01 oryzae_NADS1_oryzae_c upper bound [fraction_reaction] -> PPi0 [oryzae_c] + 2 H+0 [oryzae_c] + NAD0 [oryzae_c] + AMP0 [oryzae_c]
   Genes: oryzae_NC_016616_1_1773157_1774746
   KEGG R00189; MetaNetX MNXR101897

4. Nicotinate-nucleotide:pyrophosphate phosphoribosyltransferase (carboxylating), EC 2.4.2.19
   H+0 [oryzae_c] + PRPP0 [oryzae_c] + Quinolinate0 [oryzae_c] + 0.01 oryzae_NNDPR_oryzae_c lower bound [fraction_reaction] -> PPi0 [oryzae_c] + CO20 [oryzae_c] + Nicotinate ribonucleotide0 [oryzae_c]
   Genes: oryzae_NC_016616_1_3104599_3105453
   KEGG R03348; MetaNetX MNXR101980

5. Deamido-NAD+:L-glutamine amido-ligase (AMP-forming), EC 6.3.5.1
   H2O0 [oryzae_c] + ATP0 [oryzae_c] + L-Glutamine0 [oryzae_c] + Deamido-NAD0 [oryzae_c] + 0.01 oryzae_DNGALh_oryzae_c upper bound [fraction_reaction] -> PPi0 [oryzae_c] + 2 H+0 [oryzae_c] + NAD0 [oryzae_c] + L-Glutamate0 [oryzae_c] + AMP0 [oryzae_c]
   Genes: oryzae_NC_016616_1_1773157_1774746
   KEGG R00257; MetaNetX MNXR97678

6. L-aspartate:oxygen oxidoreductase, EC 1.4.3.16
   O20 [oryzae_c] + L-Aspartate0 [oryzae_c] + 0.01 oryzae_ASPO6_oryzae_c upper bound [fraction_reaction] -> H+0 [oryzae_c] + H2O20 [oryzae_c] + Iminoaspartate0 [oryzae_c]
   Genes: oryzae_NC_016616_1_2350960_2352705 or oryzae_NC_016616_1_2611833_2610283
   KEGG R00481; MetaNetX MNXR96094

7. glycerone phosphate:iminosuccinate alkyltransferase (cyclizing), EC 2.5.1.72
   Iminoaspartate0 [oryzae_c] + Glycerone-phosphate0 [oryzae_c] + 0.01 oryzae_QULNS_oryzae_c lower bound [fraction_reaction] -> 2 H2O0 [oryzae_c] + Phosphate0 [oryzae_c] + Quinolinate0 [oryzae_c]
   Genes: oryzae_NC_016616_1_1075643_1074624
   KEGG R04292; MetaNetX MNXR103400

8. L-Aspartic acid:oxygen oxidoreductase (deaminating), EC 1.4.3.16
   H2O0 [oryzae_c] + O20 [oryzae_c] + L-Aspartate0 [oryzae_c] + 0.01 oryzae_ASPO1_oryzae_c upper bound [fraction_reaction] -> H2O20 [oryzae_c] + NH30 [oryzae_c] + Oxaloacetate0 [oryzae_c]
   Genes: oryzae_NC_016616_1_2350960_2352705 or oryzae_NC_016616_1_2611833_2610283
   KEGG R00357; MetaNetX MNXR96088

9. L-aspartate : fumarate oxidoreductase (deaminating), EC 1.4.3.16
   L-Aspartate0 [oryzae_c] + Fumarate0 [oryzae_c] + 0.01 oryzae_rxn08168_oryzae_c0_oryzae_c upper bound [fraction_reaction] -> H+0 [oryzae_c] + Succinate0 [oryzae_c] + Iminoaspartate0 [oryzae_c]
   Genes: oryzae_NC_016616_1_2350960_2352705 or oryzae_NC_016616_1_2611833_2610283

Genes: oryzae_NC_016616_1_459186_458557, oryzae_NC_016616_1_1773157_1774746, oryzae_NC_016616_1_2350960_2352705, oryzae_NC_016616_1_2611833_2610283, oryzae_NC_016616_1_3104599_3105453, oryzae_NC_016616_1_1075643_1074624

Subsystem: NAD de novo biosynthesis I (from aspartate)